One subsystem of B_producta (DriesClose/Validation-PaRMMoSaHN), a genome-scale metabolic model of an organism or community that the file does not name: 4 reactions and 6 genes.

1. Carbon-dioxide:ammonia ligase (ADP-forming,carbamate-phosphorylating), EC 6.3.4.16, 2.7.2.5
   H2O + CO2 + NH3 + 2 ATP => Phosphate + 3 H+ + 2 ADP + Carbamoylphosphate  (cytosol)
   Genes: OCPOBL_02040 or OCPOBL_04465

2. Carbamoyl-phosphate:L-ornithine carbamoyltransferase, EC 2.1.3.3
   Carbamoylphosphate + Ornithine => Phosphate + H+ + Citrulline  (cytosol)
   Genes: OCPOBL_20435

3. L-Citrulline:L-aspartate ligase (AMP-forming), EC 6.3.4.5
   ATP + L-Aspartate + Citrulline => PPi + 2 H+ + AMP + L-Argininosuccinate  (cytosol)
   Genes: OCPOBL_27400

4. 2-(Nomega-L-arginino)succinate arginine-lyase (fumarate-forming), EC 4.3.2.1
   L-Argininosuccinate <=> Fumarate + L-Arginine  (cytosol)
   Genes: OCPOBL_04220 or OCPOBL_28185

Genes: OCPOBL_02040, OCPOBL_04465, OCPOBL_04220, OCPOBL_28185, OCPOBL_20435, OCPOBL_27400

Subsystem: urea cycle